output (mishakula-group/BioEMMA_article): trehalose degradation VI (periplasmic)
Organism: an organism or community that the file does not name
5 reactions and 3 genes.

reaction | equation | compartment | EC | gene rule | PMID
rxn00007_c0: alpha,alpha-Trehalose glucohydrolase | H2O + TRHL → 2 D-Glucose | cytosol | 3.2.1.28 | GJPNBCKF_01472 or GJPNBCKF_02966 | -
rxn01171_c0: D-glucose 1-epimerase | D-Glucose ⇌ beta-D-Glucose | cytosol | 5.1.3.3 | GJPNBCKF_00647 | -
rxn08582_c0: aldose-1-epimerase | beta D-Galactose ⇌ Galactose | cytosol | 5.1.3.3 | GJPNBCKF_00647 | -
rxn15002_c0: R06103 | H2O + TRHL → 2 ALPHA-D-GLUCOSE | cytosol | 3.2.1.28 | GJPNBCKF_01472 or GJPNBCKF_02966 | -
rxn29921_c0: Trehalase | H2O + TRHL → 2 beta-D-Glucose | cytosol | 3.2.1.28 | GJPNBCKF_01472 or GJPNBCKF_02966 | -